Pyrimidine metabolism - Bacillus sp. SB49
KEGG pathway basb00240
Organism: Bacillus sp. SB49 (Prokaryotes > Bacteria > Bacilli > Bacillus)
Projected from a reference pathway through KEGG orthologs, so not all of it need apply to this organism.
Class: Metabolism > Nucleotide metabolism

Pyrimidine degradation, uracil => beta-alanine, thymine => 3-aminoisobutanoate (module M00046, complete in this genome)
Step 1: Uracil <=> 5,6-Dihydrouracil. 5,6-Dihydrouracil + NAD+ <=> Uracil + NADH + H+ (R00977, EC 1.3.1.1). Catalysed by dihydropyrimidine dehydrogenase (NAD+) subunit PreT: M662_06185; dihydropyrimidine dehydrogenase (NAD+) subunit PreA: preA (M662_06190).
Step 2: 5,6-Dihydrouracil <=> 3-Ureidopropionate. 5,6-Dihydrouracil + H2O <=> 3-Ureidopropionate (R02269, EC 3.5.2.2). Catalysed by dihydropyrimidinase: hydA (M662_06195).
Step 3: 3-Ureidopropionate => beta-Alanine. 3-Ureidopropionate + H2O <=> beta-Alanine + CO2 + Ammonia (R00905, EC 3.5.1.6). Catalysed by beta-ureidopropionase: M662_06180; beta-ureidopropionase / N-carbamoyl-L-amino-acid hydrolase: M662_06550, M662_15660.
Step 4: New starting compound: Thymine <=> (R)-5,6-Dihydrothymine. (R)-5,6-Dihydrothymine + NAD+ <=> Thymine + NADH + H+ (R11026, EC 1.3.1.1). Catalysed by dihydropyrimidine dehydrogenase (NAD+) subunit PreT: M662_06185; dihydropyrimidine dehydrogenase (NAD+) subunit PreA: preA.
Step 5: (R)-5,6-Dihydrothymine <=> (R)-3-Ureidoisobutyrate. (R)-5,6-Dihydrothymine + H2O <=> (R)-3-Ureidoisobutyrate (R03055, EC 3.5.2.2). Catalysed by dihydropyrimidinase: hydA.
Step 6: (R)-3-Ureidoisobutyrate => (R)-3-Amino-2-methylpropanoate. (R)-3-Ureidoisobutyrate + H2O <=> (R)-3-Amino-2-methylpropanoate + CO2 + Ammonia (R04666, EC 3.5.1.6). Catalysed by beta-ureidopropionase: M662_06180; beta-ureidopropionase / N-carbamoyl-L-amino-acid hydrolase: M662_06550, M662_15660.

Pyrimidine ribonucleotide biosynthesis, UMP => UDP/UTP,CDP/CTP (module M00052, complete in this genome)
Step 1: UMP <=> UDP. ATP + UMP <=> ADP + UDP (R00158, EC 2.7.4.22). Catalysed by uridylate kinase: M662_09340.
Step 2: UDP <=> UTP. ATP + UDP <=> ADP + UTP (R00156, EC 2.7.4.6). Catalysed by nucleoside-diphosphate kinase: ndk (M662_10330).
Step 3: UTP => CTP. ATP + UTP + Ammonia <=> ADP + Orthophosphate + CTP (R00571, EC 6.3.4.2). Catalysed by CTP synthase: M662_17415. Alternatively: ATP + UTP + L-Glutamine + H2O <=> ADP + Orthophosphate + CTP + L-Glutamate (R00573, EC 6.3.4.2). Catalysed by CTP synthase: M662_17415.
Step 4: CTP <=> CDP. ATP + CDP <=> ADP + CTP (R00570, EC 2.7.4.6). Catalysed by nucleoside-diphosphate kinase: ndk.

Deoxyribonucleotide biosynthesis, ADP/GDP/CDP/UDP => dATP/dGTP/dCTP/dUTP (module M00053, complete in this genome)
Step 1: ADP => dADP. dADP + Thioredoxin disulfide + H2O <=> Thioredoxin + ADP (R02017, EC 1.17.4.1). Catalysed by ribonucleoside-diphosphate reductase alpha chain: M662_01830, M662_11755; ribonucleoside-diphosphate reductase beta chain: M662_01825.
Step 2: dADP => dATP. ATP + dADP <=> ADP + dATP (R01137, EC 2.7.4.6). Catalysed by nucleoside-diphosphate kinase: ndk.
Step 3: New starting compound: GDP => dGDP. dGDP + Thioredoxin disulfide + H2O <=> GDP + Thioredoxin (R02019, EC 1.17.4.1). Catalysed by ribonucleoside-diphosphate reductase alpha chain: M662_01830, M662_11755; ribonucleoside-diphosphate reductase beta chain: M662_01825.
Step 4: dGDP => dGTP. ATP + dGDP <=> ADP + dGTP (R01857, EC 2.7.4.6). Catalysed by nucleoside-diphosphate kinase: ndk.
Step 5: New starting compound: CDP => dCDP. dCDP + Thioredoxin disulfide + H2O <=> Thioredoxin + CDP (R02024, EC 1.17.4.1). Catalysed by ribonucleoside-diphosphate reductase alpha chain: M662_01830, M662_11755; ribonucleoside-diphosphate reductase beta chain: M662_01825.
Step 6: dCDP <=> dCTP. ATP + dCDP <=> ADP + dCTP (R02326, EC 2.7.4.6). Catalysed by nucleoside-diphosphate kinase: ndk.
Step 7: New starting compound: UDP => dUDP. dUDP + Thioredoxin disulfide + H2O <=> Thioredoxin + UDP (R02018, EC 1.17.4.1). Catalysed by ribonucleoside-diphosphate reductase alpha chain: M662_01830, M662_11755; ribonucleoside-diphosphate reductase beta chain: M662_01825.
Step 8: dUDP <=> dUTP. ATP + dUDP <=> ADP + dUTP (R02331, EC 2.7.4.6). Catalysed by nucleoside-diphosphate kinase: ndk.

De novo pyrimidine biosynthesis, glutamine (+ PRPP) => UMP (module M00051, partly present)
Step 1: L-Glutamine => Carbamoyl phosphate. 2 ATP + L-Glutamine + HCO3- + H2O <=> 2 ADP + Orthophosphate + L-Glutamate + Carbamoyl phosphate (R00575, EC 6.3.5.5). Catalysed by carbamoyl-phosphate synthase large subunit: carB (M662_08800), M662_18255; carbamoyl-phosphate synthase small subunit: M662_08795, M662_18260.
Step 2: Carbamoyl phosphate => N-Carbamoyl-L-aspartate. Carbamoyl phosphate + L-Aspartate <=> Orthophosphate + N-Carbamoyl-L-aspartate (R01397, EC 2.1.3.2). Catalysed by aspartate carbamoyltransferase catalytic subunit: M662_08785.
Step 3: N-Carbamoyl-L-aspartate <=> (S)-Dihydroorotate. (S)-Dihydroorotate + H2O <=> N-Carbamoyl-L-aspartate (R01993, EC 3.5.2.3). Catalysed by dihydroorotase: M662_08790.
Step 4: (S)-Dihydroorotate <=> Orotate. (S)-Dihydroorotate + NAD+ <=> Orotate + H+ + NADH (R01869, EC 1.3.1.14). Catalysed by dihydroorotate dehydrogenase electron transfer subunit: M662_08805; dihydroorotate dehydrogenase (NAD+) catalytic subunit: M662_08810.
Step 5: Orotate + 5-Phospho-alpha-D-ribose 1-diphosphate <=> Orotidine 5'-phosphate. Orotidine 5'-phosphate + Diphosphate <=> Orotate + 5-Phospho-alpha-D-ribose 1-diphosphate (R01870, EC 2.4.2.10). Catalysed by orotate phosphoribosyltransferase: M662_08820.
Step 6: Orotidine 5'-phosphate => UMP. Orotidine 5'-phosphate <=> UMP + CO2 (R00965, EC 4.1.1.23). Catalysed by orotidine-5'-phosphate decarboxylase: pyrF (M662_08815).

Pyrimidine deoxyribonucleotide biosynthesis, UDP => dTTP (module M00938, partly present)
Step 1: UDP => dUDP. Reaction R02018 (M662_01830, M662_11755, M662_01825), as in step 7 of module M00053.
Step 2: dUDP <=> dUTP. Reaction R02331 (ndk), as in step 8 of module M00053.
Step 3: dUTP => dUMP. Reaction R02100. No gene is listed for this step.
Step 4: dUMP => dTMP. dUMP + 5,10-Methylenetetrahydrofolate <=> Dihydrofolate + dTMP (R02101, EC 2.1.1.45). Catalysed by thymidylate synthase: M662_10045.
Step 5: dTMP => dTDP. ATP + dTMP <=> ADP + dTDP (R02094, EC 2.7.4.9). Catalysed by dTMP kinase: M662_00435.
Step 6: dTDP <=> dTTP. ATP + dTDP <=> ADP + dTTP (R02093, EC 2.7.4.6). Catalysed by nucleoside-diphosphate kinase: ndk.

Further reactions
Uracil => UMP. UMP + Diphosphate <=> Uracil + 5-Phospho-alpha-D-ribose 1-diphosphate (R00966, EC 2.4.2.9). Catalysed by uracil phosphoribosyltransferase: upp (M662_17315); pyrimidine operon attenuation protein / uracil phosphoribosyltransferase: pyrR (M662_08775).
UMP => Uridine. UMP + H2O <=> Uridine + Orthophosphate (R00963, EC 3.1.3.5). Catalysed by 2',3'-cyclic-nucleotide 2'-phosphodiesterase / 3'-nucleotidase / 5'-nucleotidase: M662_15355.
Uridine => UMP. ATP + Uridine <=> ADP + UMP (R00964, EC 2.7.1.48). Catalysed by uridine kinase: M662_04075, udk (M662_12340).
Uracil <=> Pseudouridine 5'-phosphate. Uracil + D-Ribose 5-phosphate <=> Pseudouridine 5'-phosphate + H2O (R01055, EC 4.2.1.70). Catalysed by pseudouridylate synthase: M662_18965.
Uridine => UMP. UTP + Uridine <=> UDP + UMP (R00967). Catalysed by uridine kinase: M662_04075, udk.
Uridine => UMP. GTP + Uridine <=> GDP + UMP (R00968, EC 2.7.1.48). Catalysed by uridine kinase: M662_04075, udk.
Uridine => UMP. ITP + Uridine <=> IDP + UMP (R00970). Catalysed by uridine kinase: M662_04075, udk.
Uridine <=> Uracil. Uridine + Orthophosphate <=> Uracil + alpha-D-Ribose 1-phosphate (R01876, EC 2.4.2.2). Catalysed by pyrimidine-nucleoside phosphorylase: M662_10675.
Uridine => UMP. dGTP + Uridine <=> dGDP + UMP (R01880). Catalysed by uridine kinase: M662_04075, udk.
Uridine => UMP. dTTP + Uridine <=> dTDP + UMP (R02097). Catalysed by uridine kinase: M662_04075, udk.
Uridine => UMP. dCTP + Uridine <=> dCDP + UMP (R02327). Catalysed by uridine kinase: M662_04075, udk.
Uridine => UMP. dUTP + Uridine <=> dUDP + UMP (R02332). Catalysed by uridine kinase: M662_04075, udk.
dUMP => dUDP. ATP + dUMP <=> ADP + dUDP (R02098, EC 2.7.4.9). Catalysed by dTMP kinase: M662_00435.
dUMP => Deoxyuridine. dUMP + H2O <=> Deoxyuridine + Orthophosphate (R02102, EC 3.1.3.5). Catalysed by 2',3'-cyclic-nucleotide 2'-phosphodiesterase / 3'-nucleotidase / 5'-nucleotidase: M662_15355.
Deoxyuridine => dUMP. ATP + Deoxyuridine <=> ADP + dUMP (R02099, EC 2.7.1.21). Catalysed by thymidine kinase: M662_17380.
Deoxyuridine <=> Uracil. Deoxyuridine + Orthophosphate <=> Uracil + 2-Deoxy-D-ribose 1-phosphate (R02484, EC 2.4.2.2). Catalysed by pyrimidine-nucleoside phosphorylase: M662_10675.
dTMP => Thymidine. dTMP + H2O <=> Thymidine + Orthophosphate (R01569, EC 3.1.3.5). Catalysed by 2',3'-cyclic-nucleotide 2'-phosphodiesterase / 3'-nucleotidase / 5'-nucleotidase: M662_15355.
Thymidine => dTMP. ATP + Thymidine <=> ADP + dTMP (R01567, EC 2.7.1.21). Catalysed by thymidine kinase: M662_17380.
Thymidine <=> Thymine + 2-Deoxy-D-ribose 1-phosphate. Thymidine + Orthophosphate <=> Thymine + 2-Deoxy-D-ribose 1-phosphate (R01570, EC 2.4.2.2). Catalysed by pyrimidine-nucleoside phosphorylase: M662_10675.
dTTP => dTMP. dTTP + H2O <=> dTMP + Diphosphate (R11323, EC 3.6.1.-). Catalysed by nucleoside triphosphate pyrophosphatase: maf (M662_12640).
UTP => UMP. UTP + H2O <=> UMP + Diphosphate (R00662, EC 3.6.1.-). Catalysed by nucleoside triphosphate pyrophosphatase: maf.
CTP => CMP. CTP + H2O <=> CMP + Diphosphate (R00515, EC 3.6.1.-). Catalysed by nucleoside triphosphate pyrophosphatase: maf.
Cytosine <=> Cytidine. Cytidine + Orthophosphate <=> Cytosine + alpha-D-Ribose 1-phosphate (R02296, EC 2.4.2.2). Catalysed by pyrimidine-nucleoside phosphorylase: M662_10675.
Cytidine => CMP. ATP + Cytidine <=> ADP + CMP (R00513, EC 2.7.1.48). Catalysed by uridine kinase: M662_04075, udk.
CMP => Cytidine. CMP + H2O <=> Cytidine + Orthophosphate (R00511, EC 3.1.3.5). Catalysed by 2',3'-cyclic-nucleotide 2'-phosphodiesterase / 3'-nucleotidase / 5'-nucleotidase: M662_15355.
Cytidine => CMP. UTP + Cytidine <=> UDP + CMP (R00516). Catalysed by uridine kinase: M662_04075, udk.
CMP <=> CDP. ATP + CMP <=> ADP + CDP (R00512, EC 2.7.4.25). Catalysed by CMP/dCMP kinase: M662_10420.
dCMP => dUMP. dCMP + H2O <=> dUMP + Ammonia (R01663, EC 3.5.4.12). Catalysed by dCMP deaminase: M662_12225.
dCMP => Deoxycytidine. dCMP + H2O <=> Deoxycytidine + Orthophosphate (R01664, EC 3.1.3.5). Catalysed by 2',3'-cyclic-nucleotide 2'-phosphodiesterase / 3'-nucleotidase / 5'-nucleotidase: M662_15355.
Deoxycytidine => dCMP. ATP + Deoxycytidine <=> ADP + dCMP (R01666, EC 2.7.1.74). Catalysed by deoxyadenosine/deoxycytidine kinase: M662_00295.
dCMP <=> dCDP. ATP + dCMP <=> ADP + dCDP (R01665, EC 2.7.4.25). Catalysed by CMP/dCMP kinase: M662_10420.
2'-Deoxy-5-hydroxymethylcytidine-5'-diphosphate => 2'-Deoxy-5-hydroxymethylcytidine-5'-triphosphate. 2'-Deoxy-5-hydroxymethylcytidine-5'-diphosphate + ATP <=> 2'-Deoxy-5-hydroxymethylcytidine-5'-triphosphate + ADP (R00139, EC 2.7.4.6). Catalysed by nucleoside-diphosphate kinase: ndk.
Deoxycytidine => Deoxyuridine. Deoxycytidine + H2O <=> Deoxyuridine + Ammonia (R02485, EC 3.5.4.5). Catalysed by cytidine deaminase: M662_10130.
Cytidine => CMP. GTP + Cytidine <=> GDP + CMP (R00517, EC 2.7.1.48). Catalysed by uridine kinase: M662_04075, udk.
Cytidine => CMP. dATP + Cytidine <=> dADP + CMP (R01548). Catalysed by uridine kinase: M662_04075, udk.
Cytidine => Uridine. Cytidine + H2O <=> Uridine + Ammonia (R01878, EC 3.5.4.5). Catalysed by cytidine deaminase: M662_10130.
Cytidine => CMP. dGTP + Cytidine <=> dGDP + CMP (R02091). Catalysed by uridine kinase: M662_04075, udk.
Cytidine => CMP. dCTP + Cytidine <=> dCDP + CMP (R02371). Catalysed by uridine kinase: M662_04075, udk.
Cytidine => CMP. dUTP + Cytidine <=> dUDP + CMP (R02372). Catalysed by uridine kinase: M662_04075, udk.
2',3'-Cyclic UMP => 3'-UMP. 2',3'-Cyclic UMP + H2O <=> 3'-UMP (R03538, EC 3.1.4.16). Catalysed by 2',3'-cyclic-nucleotide 2'-phosphodiesterase / 3'-nucleotidase / 5'-nucleotidase: M662_15355; 2',3'-cyclic-nucleotide 2'-phosphodiesterase: M662_09560.
3'-UMP => Uridine. 3'-UMP + H2O <=> Uridine + Orthophosphate (R01877, EC 3.1.3.6). Catalysed by 2',3'-cyclic-nucleotide 2'-phosphodiesterase / 3'-nucleotidase / 5'-nucleotidase: M662_15355.
2',3'-Cyclic CMP => 3'-CMP. 2',3'-Cyclic CMP + H2O <=> 3'-CMP (R03929, EC 3.1.4.16). Catalysed by 2',3'-cyclic-nucleotide 2'-phosphodiesterase / 3'-nucleotidase / 5'-nucleotidase: M662_15355; 2',3'-cyclic-nucleotide 2'-phosphodiesterase: M662_09560.
3'-CMP => Cytidine. 3'-CMP + H2O <=> Cytidine + Orthophosphate (R02370, EC 3.1.3.6). Catalysed by 2',3'-cyclic-nucleotide 2'-phosphodiesterase / 3'-nucleotidase / 5'-nucleotidase: M662_15355.

Modules complete in this genome
Pyrimidine degradation, uracil => beta-alanine, thymine => 3-aminoisobutanoate (M00046)
Pyrimidine ribonucleotide biosynthesis, UMP => UDP/UTP,CDP/CTP (M00052)
Deoxyribonucleotide biosynthesis, ADP/GDP/CDP/UDP => dATP/dGTP/dCTP/dUTP (M00053)
